One subsystem of 795 (SBRG/Pseudomonas_putida_GEMs), a genome-scale metabolic model of an organism or community that the file does not name: 140 reactions and 14 genes.
The model file names no subsystems; reactions are grouped by the subsystem or pathway that their identifiers have in BiGG, VMH, KEGG or MetaCyc, so a group may be only a fragment of its pathway.

1. acyl CoA dehydrogenase acyl CoA dehydrogenase oleicyl CoA C181d9, EC 1.3.99.2
   FAD + Octadecenoyl-CoA (n-C18:1CoA) <=> FADH2 + Trans cis octadeca 2 9 dienoyl CoA  (cytosol)
   Genes: PP_1893

2. 3 hydroxyacyl CoA dehydratase 3 hydroxy 9Z octadecenyl CoA, EC 4.2.1.17
   S 3 hydroxy 9Z octadecenyl CoA <=> H2O + Trans cis octadeca 2 9 dienoyl CoA  (cytosol)
   Genes: PP_2136 or PP_2217

3. 3 hydroxyacyl CoA dehydratase 3 hydroxy 11Z octadecenyl CoA, EC 4.2.1.17
   3 hydroxy 11Z octadecenyl CoA <=> H2O + Trans cis octadeca 2 11 dienoyl CoA  (cytosol)
   Genes: PP_2136 or PP_2217

4. acyl CoA dehydrogenase vaccenyl CoA, EC 1.3.99.2
   FAD + Vaccenyl coenzyme A <=> FADH2 + Trans cis octadeca 2 11 dienoyl CoA  (cytosol)
   Genes: PP_1893

5. 3 hydroxyacyl CoA dehydratase 3 hydroxy 9Z hexadecenyl CoA, EC 4.2.1.17
   S 3 hydroxy 9Z hexadecenyl CoA <=> H2O + (E)-hexadec-2-enoyl-CoA  (cytosol)
   Genes: PP_2136 or PP_2217

6. acyl CoA dehydrogenase cis hexadec 9 enoyl CoA, EC 1.3.99.2
   FAD + Hexadecenoyl-CoA (n-C16:1CoA) <=> FADH2 + (E)-hexadec-2-enoyl-CoA  (cytosol)
   Genes: PP_1893

7. 3 hydroxyacyl CoA dehydratase 3 hydroxy 7Z tetradecenyl CoA, EC 4.2.1.17
   S 3 hydroxy 7Z tetradecenyl CoA <=> H2O + Trans cis tetradeca 2 7 dienoyl CoA  (cytosol)
   Genes: PP_2136 or PP_2217

8. acyl CoA dehydrogenase cis tetradec 7 enoyl CoA, EC 1.3.99.2
   FAD + Tetradecenoyl-CoA (n-C14:1CoA) <=> FADH2 + Trans cis tetradeca 2 7 dienoyl CoA  (cytosol)
   Genes: PP_1893

9. 3 hydroxyacyl CoA dehydratase 3 hydroxy 5Z dodedecenyl CoA, EC 4.2.1.17
   S 3 hydroxy 5Z dodedecenyl CoA <=> Trans cis dodedeca 2 5 dienoyl CoA + H2O  (cytosol)
   Genes: PP_2136 or PP_2217

10. acyl CoA dehydrogenase cis dodedec 5 enoyl CoA C121d5, EC 1.3.99.2
   Cis dodedec 5 enoyl CoA + FAD <=> Trans cis dodedeca 2 5 dienoyl CoA + FADH2  (cytosol)
   Genes: PP_1893

11. 3 hydroxyacyl CoA dehydratase 3 hydroxy 7Z hexadecenyl CoA, EC 4.2.1.17
   S 3 hydroxy 7Z hexadecenyl CoA <=> H2O + Trans cis hexadeca 2 7 dienoyl CoA  (cytosol)
   Genes: PP_2136 or PP_2217

12. acyl CoA dehydrogenase cis hexadec 7 enoyl CoA, EC 1.3.99.2
   FAD + Cis hexadec 7 enoyl CoA <=> FADH2 + Trans cis hexadeca 2 7 dienoyl CoA  (cytosol)
   Genes: PP_1893

13. 3 hydroxyacyl CoA dehydratase 3 hydroxy 5Z tetradecenyl CoA, EC 4.2.1.17
   3-hydroxy-(5Z)-dodecenoyl-CoA <=> H2O + Trans cis tetradeca 2 5 dienoyl CoA  (cytosol)
   Genes: PP_2136 or PP_2217

14. acyl CoA dehydrogenase cis tetradec 5 enoyl CoA, EC 1.3.99.2
   FAD + Cis tetradec 5 enoyl CoATetradecenoyl CoA n C141d5CoA <=> FADH2 + Trans cis tetradeca 2 5 dienoyl CoA  (cytosol)
   Genes: PP_1893

15. 3 hydroxyacyl CoA dehydratase 3 hydroxy 6Z octadecenyl CoA, EC 4.2.1.17
   S 3 hydroxy 6Z octadecenyl CoA <=> H2O + Trans cis octadeca 2 6 dienoyl CoA  (cytosol)
   Genes: PP_2136 or PP_2217

16. acyl CoA dehydrogenase petroselenyl CoA, EC 1.3.99.2
   FAD + Petroselenic coenzyme A <=> FADH2 + Trans cis octadeca 2 6 dienoyl CoA  (cytosol)
   Genes: PP_1893

17. 3 hydroxyacyl CoA dehydratase 3 hydroxy 4Z hexadecenyl CoA, EC 4.2.1.17
   S 3 hydroxy 4Z hexadecenyl CoA <=> H2O + Trans cis hexadeca 2 4 dienoyl CoA  (cytosol)
   Genes: PP_2136 or PP_2217

18. acyl CoA dehydrogenase cis hexadec 4 enoyl CoA, EC 1.3.99.2
   FAD + Cis hexadec 4 enoyl CoA <=> FADH2 + Trans cis hexadeca 2 4 dienoyl CoA  (cytosol)
   Genes: PP_1893

19. 3 hydroxyacyl CoA dehydratase 3 hydroxy 9Z 12Z octadec dienyl CoA, EC 4.2.1.17
   S 3 hydroxy 9Z 12Z octadecedienyl CoA <=> H2O + Trans cis cis octadeca 2 9 12 trienoyl CoA  (cytosol)
   Genes: PP_2136 or PP_2217

20. acyl CoA dehydrogenase linoleic coenzyme A, EC 1.3.99.2
   FAD + Linoleic coenzyme A <=> FADH2 + Trans cis cis octadeca 2 9 12 trienoyl CoA  (cytosol)
   Genes: PP_1893

21. 3 hydroxyacyl CoA dehydratase 3 hydroxy 7Z 10Z hexadec dienyl CoA, EC 4.2.1.17
   3-hydroxy-(7Z,10Z)-hexadecadienoyl-CoA <=> H2O + Trans cis cis hexadeca 2 7 10 trienoyl CoA  (cytosol)
   Genes: PP_2136 or PP_2217

22. acyl CoA dehydrogenase cis cis hexadec 7 10 dienoyl CoA, EC 1.3.99.2
   FAD + Cis cis hexadec 7 10 dienoyl CoA <=> FADH2 + Trans cis cis hexadeca 2 7 10 trienoyl CoA  (cytosol)
   Genes: PP_1893

23. 3 hydroxyacyl CoA dehydratase 3 hydroxy 5Z 8Z tetradec dienyl CoA, EC 4.2.1.17
   S 3 hydroxy 5Z 8Z tetradecedienyl CoA <=> H2O + Trans cis cis tetradec 2 5 8 trienoyl CoA  (cytosol)
   Genes: PP_2136 or PP_2217

24. acyl CoA dehydrogenase cis cis tetradec 5 8 dienoyl CoA, EC 1.3.99.2
   FAD + Cis cis tetradec 5 8 dienoyl CoA <=> FADH2 + Trans cis cis tetradec 2 5 8 trienoyl CoA  (cytosol)
   Genes: PP_1893

25. 3 hydroxyacyl CoA dehydratase 3 hydroxy 6Z dodedecenyl CoA, EC 4.2.1.17
   S 3 hydroxy 6Z dodedecenyl CoA <=> Trans cis dodedec 2 6 dienoyl CoA + H2O  (cytosol)
   Genes: PP_2136 or PP_2217

26. 3 hydroxyacyl CoA dehydratase 3 hydroxy 4Z decenyl CoA, EC 4.2.1.17
   3 Hydroxy 4Z decenoyl CoA <=> 2 trans 4 cis decadienoyl CoA + H2O  (cytosol)
   Genes: PP_2136 or PP_2217

27. 2 4 dienoyl CoA reductase, EC 1.3.1.34
   2 trans 4 cis decadienoyl CoA + H+ + NADPH => Trans-Dec-2-enoyl-CoA + NADP+  (cytosol)
   Genes: PP_2008

28. acyl CoA dehydrogenase 4 cis decenoyl CoA, EC 1.3.99.2
   4 cis decenoyl CoA + FAD <=> 2 trans 4 cis decadienoyl CoA + FADH2  (cytosol)
   Genes: PP_1893

29. fatty acid CoA ligase dodecanoate, EC 6.2.1.3
   ATP + CoA + Dodecanoate (n-C12:0) => AMP + Dodecanoyl-CoA (n-C12:0CoA) + Diphosphate  (cytosol)
   Genes: PP_4549 or PP_4550

30. fatty acid CoA ligase tetradecenoate, EC 6.2.1.3
   ATP + CoA + Tetradecenoate (n-C14:1) => AMP + Diphosphate + Tetradecenoyl-CoA (n-C14:1CoA)  (cytosol)
   Genes: PP_4549 or PP_4550 or 31800_02050 or 31800_02128

31. fatty acid CoA ligase octadecenoate transport via vectoral Co A coupling, EC 6.2.1.3
   ATP [cytosol] + CoA [cytosol] + H+ [compartment p] + Vaccenic acid [compartment p] => AMP [cytosol] + H+ [cytosol] + Diphosphate [cytosol] + Vaccenyl coenzyme A [cytosol]
   Genes: PP_4549 or PP_4550 or PP_2213

32. fatty acid CoA thioesterase vaccenic acic
   H2O + Vaccenyl coenzyme A => CoA + H+ + Vaccenic acid  (cytosol)
   Genes: PP_4762

33. fatty acid CoA ligase petroselenic acid transport via vectoral Co A coupling, EC 6.2.1.3
   ATP [cytosol] + CoA [cytosol] + H+ [compartment p] + Petroselaidic acid [compartment p] => AMP [cytosol] + H+ [cytosol] + Diphosphate [cytosol] + Petroselenic coenzyme A [cytosol]
   Genes: PP_4549 or PP_4550 or PP_2213

34. fatty acid CoA ligase linoleic acid transport via vectoral Co A coupling, EC 6.2.1.3
   ATP [cytosol] + CoA [cytosol] + H+ [compartment p] + Linoleic acid (all cis C18:2) n-6 [compartment p] => AMP [cytosol] + H+ [cytosol] + Linoleic coenzyme A [cytosol] + Diphosphate [cytosol]
   Genes: PP_4549 or PP_4550 or PP_2213

35. fatty acid CoA thioesterase linoleic acid, EC 3.1.2, 3.1.2.2
   H2O + Linoleic coenzyme A => CoA + H+ + Linoleic acid (all cis C18:2) n-6  (cytosol)
   Genes: PP_4762

36. fatty acid CoA ligase hexanoate, EC 6.2.1.3
   ATP + CoA + Hexanoate (n-C6:0) => AMP + Hexanoyl-CoA (n-C6:0CoA) + Diphosphate  (cytosol)
   Genes: PP_4549 or PP_4550

37. fatty acid CoA ligase heptanoate transport via vectoral Co A coupling, EC 6.2.1.3
   ATP [cytosol] + CoA [cytosol] + H+ [compartment p] + Heptanoate [compartment p] => AMP [cytosol] + H+ [cytosol] + Heptanoyl-COA [cytosol] + Diphosphate [cytosol]
   Genes: PP_2213 or PP_4549 or PP_4550

38. acyl CoA dehydrogenase heptanoyl CoA, EC 1.3.99.2
   FAD + Heptanoyl-COA <=> FADH2 + Hep 2 enoyl CoA  (cytosol)
   Genes: PP_1893

39. 3 hydroxyacyl CoA dehydratase 3 hydroxyheptanoyl CoA, EC 4.2.1.17
   H2O + Hep 2 enoyl CoA <=> 3 Hydroxyheptanoyl CoA  (cytosol)
   Genes: PP_2136 or PP_2217

40. 3 hydroxyacyl CoA dehydrogenase 3 oxoheptaryl CoA, EC 1.1.1.35
   3 Hydroxyheptanoyl CoA + NAD+ => 3 oxoheptanoyl CoA + H+ + NADH  (cytosol)
   Genes: PP_2136 or PP_2214

41. acetyl CoA C acyltransferase 3 oxoheptaryl CoA, EC 2.3.1.16
   3 oxoheptanoyl CoA + CoA => Acetyl-CoA + Pentanoyl-CoA  (cytosol)
   Genes: PP_2137

42. fatty acid CoA thioesterase pentanoate
   H2O + Pentanoyl-CoA => CoA + H+ + Pentanoate  (cytosol)
   Genes: PP_4762

43. fatty acid CoA ligase pentanoate, EC 6.2.1.3
   ATP + CoA + Pentanoate => AMP + Diphosphate + Pentanoyl-CoA  (cytosol)
   Genes: PP_4549 or PP_4550

44. fatty acid CoA thioesterase heptanoate
   H2O + Heptanoyl-COA => CoA + H+ + Heptanoate  (cytosol)
   Genes: PP_4762

45. fatty acid CoA ligase heptanoate, EC 6.2.1.3
   ATP + CoA + Heptanoate => AMP + Heptanoyl-COA + Diphosphate  (cytosol)
   Genes: PP_4549 or PP_4550

46. fatty acid CoA ligase nonanoic acid transport via vectoral Co A coupling, EC 6.2.1.3
   ATP [cytosol] + CoA [cytosol] + H+ [compartment p] + Nonanoate [compartment p] => AMP [cytosol] + H+ [cytosol] + Nonanoyl CoA [cytosol] + Diphosphate [cytosol]
   Genes: PP_2213 or PP_4549 or PP_4550

47. acyl CoA dehydrogenase nonanoyl CoA, EC 1.3.99.2
   FAD + Nonanoyl CoA <=> FADH2 + Nona 2 enoyl CoA  (cytosol)
   Genes: PP_1893

48. 3 hydroxyacyl CoA dehydratase 3 hydroxynonanoyl CoA, EC 4.2.1.17
   H2O + Nona 2 enoyl CoA <=> 3 Hydroxynonanoyl CoA  (cytosol)
   Genes: PP_2217 or PP_2136

49. 3 hydroxyacyl CoA dehydrogenase 3 oxononaryl CoA, EC 1.1.1.35
   3 Hydroxynonanoyl CoA + NAD+ => 3 Oxononanoyl CoA + H+ + NADH  (cytosol)
   Genes: PP_2136 or PP_2214

50. acetyl CoA C acyltransferase 3 oxononaryl CoA, EC 2.3.1.16
   3 Oxononanoyl CoA + CoA => Acetyl-CoA + Heptanoyl-COA  (cytosol)
   Genes: PP_2137

51. fatty acid CoA thioesterase nonanoate
   H2O + Nonanoyl CoA => CoA + H+ + Nonanoate  (cytosol)
   Genes: PP_4762

52. fatty acid CoA ligase nonanoic acid, EC 6.2.1.3
   ATP + CoA + Nonanoate => AMP + Nonanoyl CoA + Diphosphate  (cytosol)
   Genes: PP_4549 or PP_4550

53. fatty acid CoA ligase Phenyl decanoate transport via vectoral Co A coupling, EC 6.2.1.3
   ATP [cytosol] + CoA [cytosol] + H+ [compartment p] + 10 Phenyldecanoic acid [compartment p] => AMP [cytosol] + H+ [cytosol] + Phenyl Decanoyl CoA Phe C100CoA [cytosol] + Diphosphate [cytosol]
   Genes: PP_4549 or PP_4550 or PP_2213

54. acyl CoA dehydrogenase Phenyldecanoyl CoA, EC 1.3.99.2
   FAD + Phenyl Decanoyl CoA Phe C100CoA <=> FADH2 + Phenyl deca 2 enoyl CoA  (cytosol)
   Genes: PP_1893 or PP_0368

55. 3 hydroxyacyl CoA dehydratase 3 hydroxyphenyldecanoyl CoA, EC 4.2.1.17
   H2O + Phenyl deca 2 enoyl CoA <=> 3 Hydroxyphenyldecanoyl CoA  (cytosol)
   Genes: PP_2136 or PP_2217

56. 3 hydroxyacyl CoA dehydrogenase 3 oxophenydecanoyl CoA, EC 1.1.1.35
   3 Hydroxyphenyldecanoyl CoA + NAD+ => 3 Oxophenyldecanoyl CoA + H+ + NADH  (cytosol)
   Genes: PP_2136

57. acetyl CoA C acyltransferase 3 oxophenyldecanoyl CoA, EC 2.3.1.16
   3 Oxophenyldecanoyl CoA + CoA => Acetyl-CoA + Phenyl Octanoyl CoA Phe C80CoA  (cytosol)
   Genes: PP_2137

58. acyl CoA dehydrogenase Phenyloctanoyl CoA, EC 1.3.99.2
   FAD + Phenyl Octanoyl CoA Phe C80CoA <=> FADH2 + Phenyl octa 2 enoyl CoA  (cytosol)
   Genes: PP_1893 or PP_0368

59. 3 hydroxyacyl CoA dehydratase 3 hydroxyphenyloctanoyl CoA, EC 4.2.1.17
   H2O + Phenyl octa 2 enoyl CoA <=> 3 Hydroxyphenyloctanoyl CoA  (cytosol)
   Genes: PP_2217 or PP_2136

60. 3 hydroxyacyl CoA dehydrogenase 3 oxophenyoctanoyl CoA, EC 1.1.1.35
   3 Hydroxyphenyloctanoyl CoA + NAD+ => 3 Oxophenyloctanoyl CoA + H+ + NADH  (cytosol)
   Genes: PP_2136

61. acetyl CoA C acyltransferase 3 oxophenyloctanoyl CoA, EC 2.3.1.16
   3 Oxophenyloctanoyl CoA + CoA => Acetyl-CoA + Phenyl Hexanoyl CoA Phe C160CoA  (cytosol)
   Genes: PP_2137

62. acyl CoA dehydrogenase Phenylhexanoyl CoA, EC 1.3.99.2
   FAD + Phenyl Hexanoyl CoA Phe C160CoA <=> FADH2 + Phenyl hexa 2 enoyl CoA  (cytosol)
   Genes: PP_1893 or PP_0368

63. 3 hydroxyacyl CoA dehydratase 3 hydroxyphenylhexanoyl CoA, EC 4.2.1.17
   H2O + Phenyl hexa 2 enoyl CoA <=> 3 Hydroxyphenylhexanoyl CoA  (cytosol)
   Genes: PP_2217 or PP_2136

64. 3 hydroxyacyl CoA dehydrogenase 3 oxophenyhexanoyl CoA, EC 1.1.1.35
   3 Hydroxyphenylhexanoyl CoA + NAD+ => 3 Oxophenylhexanoyl CoA + H+ + NADH  (cytosol)
   Genes: PP_2136

65. acetyl CoA C acyltransferase 3 oxophenylhexanoyl CoA, EC 2.3.1.16
   3 Oxophenylhexanoyl CoA + CoA => Acetyl-CoA + 4 Phenyl butyryl CoA Phe C4CoA  (cytosol)
   Genes: PP_2137

66. acyl CoA dehydrogenase Phenylbutyryl CoA, EC 1.3.99.2
   FAD + 4 Phenyl butyryl CoA Phe C4CoA <=> FADH2 + 4 Phenyl but 2 enoyl CoA  (cytosol)
   Genes: PP_1893 or PP_0368

67. 3 hydroxyacyl CoA dehydratase 3 hydroxyphenylbutyryl CoA, EC 4.2.1.17
   H2O + 4 Phenyl but 2 enoyl CoA <=> 3 Hydroxyphenylbutanoyl CoA  (cytosol)
   Genes: PP_2217 or PP_2136

68. 3 hydroxyacyl CoA dehydrogenase 3 oxophenybutyryl CoA, EC 1.1.1.35
   3 Hydroxyphenylbutanoyl CoA + NAD+ => 3 Oxophenylbutanoyl CoA + H+ + NADH  (cytosol)
   Genes: PP_2136

69. acetyl CoA C acyltransferase 3 oxophenylbutyryl CoA, EC 2.3.1.16
   3 Oxophenylbutanoyl CoA + CoA => Acetyl-CoA + Phenylacetyl-CoA  (cytosol)
   Genes: PP_2137

70. fatty acid CoA ligase Phenyl pentanoate transport via vectoral Co A coupling, EC 6.2.1.3
   ATP [cytosol] + CoA [cytosol] + H+ [compartment p] + 5 phenylvaleric acid [compartment p] => AMP [cytosol] + H+ [cytosol] + Diphosphate [cytosol] + Phenyl Pentanoyl CoA Phe C50CoA [cytosol]
   Genes: PP_4549 or PP_4550 or PP_2213

71. acyl CoA dehydrogenase Phenylpentanoyl CoA, EC 1.3.99.2
   FAD + Phenyl Pentanoyl CoA Phe C50CoA <=> FADH2 + Phenyl pent 2 enoyl CoA  (cytosol)
   Genes: PP_1893 or PP_0368

72. 3 hydroxyacyl CoA dehydratase 3 hydroxyphenylpentanoyl CoA, EC 4.2.1.17
   H2O + Phenyl pent 2 enoyl CoA <=> 3 Hydroxyphenylpentanoyl CoA  (cytosol)
   Genes: PP_2136 or PP_2217

73. 3 hydroxyacyl CoA dehydrogenase 3 oxophenypentanoyl CoA, EC 1.1.1.35
   3 Hydroxyphenylpentanoyl CoA + NAD+ => 3 Oxophenylpentanoyl CoA + H+ + NADH  (cytosol)
   Genes: PP_2136

74. acetyl CoA C acyltransferase 3 oxophenylpentaoyl CoA, EC 2.3.1.16
   3 Oxophenylpentanoyl CoA + CoA => Acetyl-CoA + 3 Phenyl propionyl CoA Phe C30 CoA  (cytosol)
   Genes: PP_2137

75. acyl CoA dehydrogenase Phenylpropionyl CoA, EC 1.3.99.2
   FAD + 3 Phenyl propionyl CoA Phe C30 CoA <=> Cinnamoyl CoA + FADH2  (cytosol)
   Genes: PP_1893 or PP_0368

76. Cinnamoyl CoA Hydrolase
   Cinnamoyl CoA + H2O => Trans-Cinnamate + CoA + H+  (cytosol)

77. fatty acid CoA ligase Phenyl hexanoate transport via vectoral Co A coupling, EC 6.2.1.3
   ATP [cytosol] + CoA [cytosol] + H+ [compartment p] + 6 Phenylhexanoic acid [compartment p] => AMP [cytosol] + H+ [cytosol] + Phenyl Hexanoyl CoA Phe C160CoA [cytosol] + Diphosphate [cytosol]
   Genes: PP_4549 or PP_4550 or PP_2213

78. fatty acid CoA ligase Phenyl heptanoate transport via vectoral Co A coupling, EC 6.2.1.3
   ATP [cytosol] + CoA [cytosol] + H+ [compartment p] + 7 Phenylheptanoic acid [compartment p] => AMP [cytosol] + H+ [cytosol] + Phenyl Heptanoyl CoA Phe C70CoA [cytosol] + Diphosphate [cytosol]
   Genes: PP_4549 or PP_4550 or PP_2213

79. acyl CoA dehydrogenase Phenylheptanoyl CoA, EC 1.3.99.2
   FAD + Phenyl Heptanoyl CoA Phe C70CoA <=> FADH2 + Phenyl hepta 2 enoyl CoA  (cytosol)
   Genes: PP_1893 or PP_0368

80. 3 hydroxyacyl CoA dehydratase 3 hydroxyphenylheptanoyl CoA, EC 4.2.1.17
   H2O + Phenyl hepta 2 enoyl CoA <=> 3 Hydroxyphenylheptanoyl CoA  (cytosol)
   Genes: PP_2136 or PP_2217

81. 3 hydroxyacyl CoA dehydrogenase 3 oxophenyheptanoyl CoA, EC 1.1.1.35
   3 Hydroxyphenylheptanoyl CoA + NAD+ => 3 Oxophenylheptanoyl CoA + H+ + NADH  (cytosol)
   Genes: PP_2136

82. acetyl CoA C acyltransferase 3 oxophenylheptanoyl CoA, EC 2.3.1.16
   3 Oxophenylheptanoyl CoA + CoA => Acetyl-CoA + Phenyl Pentanoyl CoA Phe C50CoA  (cytosol)
   Genes: PP_2137

83. fatty acid CoA ligase Phenyl octanoate transport via vectoral Co A coupling, EC 6.2.1.3
   ATP [cytosol] + CoA [cytosol] + H+ [compartment p] + 8 Phenyloctanoic acid [compartment p] => AMP [cytosol] + H+ [cytosol] + Phenyl Octanoyl CoA Phe C80CoA [cytosol] + Diphosphate [cytosol]
   Genes: PP_4549 or PP_4550 or PP_2213

84. fatty acid CoA ligase Phenyl nonanoate transport via vectoral Co A coupling, EC 6.2.1.3
   ATP [cytosol] + CoA [cytosol] + H+ [compartment p] + 9 Phenylnonanoic acid [compartment p] => AMP [cytosol] + H+ [cytosol] + Phenyl nonanoyl CoA Phe C90CoA [cytosol] + Diphosphate [cytosol]
   Genes: PP_4549 or PP_4550 or PP_2213

85. acyl CoA dehydrogenase Phenylnonanoyl CoA, EC 1.3.99.2
   FAD + Phenyl nonanoyl CoA Phe C90CoA <=> FADH2 + Phenyl nona 2 enoyl CoA  (cytosol)
   Genes: PP_1893 or PP_0368

86. 3 hydroxyacyl CoA dehydratase 3 hydroxyphenylnonanoyl CoA, EC 4.2.1.17
   H2O + Phenyl nona 2 enoyl CoA <=> 3 Hydroxyphenylnonanoyl CoA  (cytosol)
   Genes: PP_2217 or PP_2136

87. 3 hydroxyacyl CoA dehydrogenase 3 oxophenynonanoyl CoA, EC 1.1.1.35
   3 Hydroxyphenylnonanoyl CoA + NAD+ => 3 Oxophenylnonanoyl CoA + H+ + NADH  (cytosol)
   Genes: PP_2136

88. acetyl CoA C acyltransferase 3 oxophenylnonanoyl CoA, EC 2.3.1.16
   3 Oxophenylnonanoyl CoA + CoA => Acetyl-CoA + Phenyl Heptanoyl CoA Phe C70CoA  (cytosol)
   Genes: PP_2137

89. fatty acid CoA ligase 6 acetylthiohexanoate transport via vectoral Co A coupling, EC 6.2.1.3
   6 acetylthiohexanoic acid [compartment p] + ATP [cytosol] + CoA [cytosol] + H+ [compartment p] => 6 Acetylthiohexanoyl CoA [cytosol] + AMP [cytosol] + H+ [cytosol] + Diphosphate [cytosol]
   Genes: PP_4549 or PP_4550 or PP_2213

90. acyl CoA dehydrogenase 6 acetylthiohexanoyl CoA, EC 1.3.99.2
   6 Acetylthiohexanoyl CoA + FAD <=> 6 acetylthiohex 2 enoyl CoA + FADH2  (cytosol)
   Genes: PP_1893

91. 3 hydroxyacyl CoA dehydratase 3 hydroxy 6 acetylthiohexanoyl CoA, EC 4.2.1.17
   6 acetylthiohex 2 enoyl CoA + H2O <=> 3 Hydroxy 6 acetylthiohexanoyl CoA  (cytosol)
   Genes: PP_2217 or PP_2136

92. 3 hydroxyacyl CoA dehydrogenase 3 oxo 6acetylthiohexanoyl CoA, EC 1.1.1.35
   3 Hydroxy 6 acetylthiohexanoyl CoA + NAD+ => 3 Oxo 6 acetylthiohexanoyl CoA + H+ + NADH  (cytosol)
   Genes: PP_2136 or PP_2214

93. acetyl CoA C acyltransferase 3 oxo 6 acetylthiohexanoyl CoA, EC 2.3.1.16
   3 Oxo 6 acetylthiohexanoyl CoA + CoA => 4 Acetylthiobutanoyl CoA + Acetyl-CoA  (cytosol)
   Genes: PP_2137

94. acyl CoA dehydrogenase 4 acetylthiobutanoyl CoA, EC 1.3.99.2
   4 Acetylthiobutanoyl CoA + FAD <=> 4 acetylthiobut 2 enoyl CoA + FADH2  (cytosol)
   Genes: PP_1893

95. 3 hydroxyacyl CoA dehydratase 3 hydroxy 4 acetylthiobutanoyl CoA, EC 4.2.1.17
   4 acetylthiobut 2 enoyl CoA + H2O <=> 3 Hydroxy 4 acetylthiobutanyl CoA  (cytosol)
   Genes: PP_2136 or PP_2217

96. 3 hydroxyacyl CoA dehydrogenase 3 oxo 11Z octadecenyl CoA, EC 1.1.1.35
   3 hydroxy 11Z octadecenyl CoA + NAD+ => 3 oxo 11Z octadecenyl CoA + H+ + NADH  (cytosol)
   Genes: PP_2214 or PP_2136

97. acetyl CoA C acyltransferase cis hexadec 9 enoyl CoA, EC 2.3.1.16
   3 oxo 11Z octadecenyl CoA + CoA => Acetyl-CoA + Hexadecenoyl-CoA (n-C16:1CoA)  (cytosol)
   Genes: PP_2137

98. 3 hydroxyacyl CoA dehydrogenase 3 oxo 9Z hexadecenyl CoA, EC 1.1.1.35
   S 3 hydroxy 9Z hexadecenyl CoA + NAD+ => 3 oxo 9Z hexadecenyl CoA + H+ + NADH  (cytosol)
   Genes: PP_2214 or PP_2136

99. acetyl CoA C acyltransferase cis tetradec 7 enoyl CoA, EC 2.3.1.16
   3 oxo 9Z hexadecenyl CoA + CoA => Acetyl-CoA + Tetradecenoyl-CoA (n-C14:1CoA)  (cytosol)
   Genes: PP_2137

100. 3 hydroxyacyl CoA dehydrogenase 3 oxo 7Z tetradecenyl CoA, EC 1.1.1.35
   S 3 hydroxy 7Z tetradecenyl CoA + NAD+ => 3 oxo 7Z tetradecenyl CoA + H+ + NADH  (cytosol)
   Genes: PP_2214 or PP_2136

101. acetyl CoA C acyltransferase cis dodedec 5 enoyl CoA C121d5, EC 2.3.1.16
   3 oxo 7Z tetradecenyl CoA + CoA => Acetyl-CoA + Cis dodedec 5 enoyl CoA  (cytosol)
   Genes: PP_2137

102. 3 hydroxyacyl CoA dehydrogenase 3 oxo 5Z dodedecenyl CoA, EC 1.1.1.35
   S 3 hydroxy 5Z dodedecenyl CoA + NAD+ => 3 oxo 5Z dodedecenyl CoA + H+ + NADH  (cytosol)
   Genes: PP_2214 or PP_2136

103. acetyl CoA C acyltransferase cis dec 3 enoyl CoA C101d3, EC 2.3.1.16
   3 oxo 5Z dodedecenyl CoA + CoA => Acetyl-CoA + 1-decanoyl-CoA  (cytosol)
   Genes: PP_2137

104. decenyl coa cis trans isomerization cis dec 3 enoyl CoA, EC 5.3.3.8
   1-decanoyl-CoA => Trans-Dec-2-enoyl-CoA  (cytosol)
   Genes: PP_2136

105. 3 hydroxyacyl CoA dehydrogenase 3 oxo 9Z octadecenyl CoA, EC 1.1.1.35
   S 3 hydroxy 9Z octadecenyl CoA + NAD+ => 3 oxo 9Z octadecenyl CoA + H+ + NADH  (cytosol)
   Genes: PP_2214 or PP_2136

106. acetyl CoA C acyltransferase cis hexadec 7 enoyl CoA, EC 2.3.1.16
   3 oxo 9Z octadecenyl CoA + CoA => Acetyl-CoA + Cis hexadec 7 enoyl CoA  (cytosol)
   Genes: PP_2137

107. 3 hydroxyacyl CoA dehydrogenase 3 oxo 7Z hexadecenyl CoA, EC 1.1.1.35
   S 3 hydroxy 7Z hexadecenyl CoA + NAD+ => 3 oxo 7Z hexadecenyl CoA + H+ + NADH  (cytosol)
   Genes: PP_2214 or PP_2136

108. acetyl CoA C acyltransferase cis tetradec 5 enoyl CoA, EC 2.3.1.16
   3 oxo 7Z hexadecenyl CoA + CoA => Acetyl-CoA + Cis tetradec 5 enoyl CoATetradecenoyl CoA n C141d5CoA  (cytosol)
   Genes: PP_2137

109. 3 hydroxyacyl CoA dehydrogenase 3 oxo 5Z tetradecenyl CoA, EC 1.1.1.35
   3-hydroxy-(5Z)-dodecenoyl-CoA + NAD+ => 3 oxo 5Z tetradecenyl CoA + H+ + NADH  (cytosol)
   Genes: PP_2214 or PP_2136

110. acetyl CoA C acyltransferase cis dodedec 3 enoyl CoA C121d3, EC 2.3.1.16
   3 oxo 5Z tetradecenyl CoA + CoA => Acetyl-CoA + Cis dodedec 3 enoyl CoAdodedecenoyl CoA n C121d3CoA  (cytosol)
   Genes: PP_2137

111. dodecenyl coa cis trans isomerization cis dodec 3 enoyl CoA, EC 5.3.3.8
   Cis dodedec 3 enoyl CoAdodedecenoyl CoA n C121d3CoA => Trans-Dodec-2-enoyl-CoA  (cytosol)
   Genes: PP_2136

112. 3 hydroxyacyl CoA dehydrogenase 3 oxo 6Z octadecenyl CoA, EC 1.1.1.35
   S 3 hydroxy 6Z octadecenyl CoA + NAD+ => 3 oxo 6Z octadecenyl CoA + H+ + NADH  (cytosol)
   Genes: PP_2214 or PP_2136

113. acetyl CoA C acyltransferase cis hexadec 4 enoyl CoA, EC 2.3.1.16
   3 oxo 6Z octadecenyl CoA + CoA => Acetyl-CoA + Cis hexadec 4 enoyl CoA  (cytosol)
   Genes: PP_2137

114. 3 hydroxyacyl CoA dehydrogenase 3 oxo 4Z hexadecenyl CoA, EC 1.1.1.35
   S 3 hydroxy 4Z hexadecenyl CoA + NAD+ => 3 oxo 4Z hexadecenyl CoA + H+ + NADH  (cytosol)
   Genes: PP_2214 or PP_2136

115. acetyl CoA C acyltransferase cis tetradec 2 enoyl CoA, EC 2.3.1.16
   3 oxo 4Z hexadecenyl CoA + CoA => Acetyl-CoA + Cis tetradec 2 enoyl CoATetradecenoyl CoA n C141 2Z CoA  (cytosol)
   Genes: PP_2137

116. cis trans enoyl CoA isomerase cis tetradec 2 enoyl CoA
   Cis tetradec 2 enoyl CoATetradecenoyl CoA n C141 2Z CoA <=> Trans-Tetradec-2-enoyl-CoA  (cytosol)

117. 3 hydroxyacyl CoA dehydrogenase 3 oxo 9Z 12Z octadec dienyl CoA, EC 1.1.1.35
   S 3 hydroxy 9Z 12Z octadecedienyl CoA + NAD+ => 3 oxo 9Z 12Z octadec dienyl CoA + H+ + NADH  (cytosol)
   Genes: PP_2214 or PP_2136

118. acetyl CoA C acyltransferase cis cis hexadec 7 10 dienoyl CoA, EC 2.3.1.16
   3 oxo 9Z 12Z octadec dienyl CoA + CoA => Acetyl-CoA + Cis cis hexadec 7 10 dienoyl CoA  (cytosol)
   Genes: PP_2137

119. 3 hydroxyacyl CoA dehydrogenase 3 oxo 7Z 10Z hexadec dienyl CoA, EC 1.1.1.35
   3-hydroxy-(7Z,10Z)-hexadecadienoyl-CoA + NAD+ => 3-oxo-(7Z,10Z)-hexadecadienoyl-CoA + H+ + NADH  (cytosol)
   Genes: PP_2214 or PP_2136

120. acetyl CoA C acyltransferase cis cis tetradec 5 8 dienoyl CoA, EC 2.3.1.16
   3-oxo-(7Z,10Z)-hexadecadienoyl-CoA + CoA => Acetyl-CoA + Cis cis tetradec 5 8 dienoyl CoA  (cytosol)
   Genes: PP_2137

121. 3 hydroxyacyl CoA dehydrogenase 3 oxo 5Z 8Z tetradec dienyl CoA, EC 1.1.1.35
   S 3 hydroxy 5Z 8Z tetradecedienyl CoA + NAD+ => 3 oxo 5Z 8Z tetradec dienyl CoA + H+ + NADH  (cytosol)
   Genes: PP_2214 or PP_2136

122. acetyl CoA C acyltransferase cis cis dodedec 3 6 dienoyl CoA, EC 2.3.1.16
   3 oxo 5Z 8Z tetradec dienyl CoA + CoA => Acetyl-CoA + Cis cis dodedec 3 6 dienoyl CoA  (cytosol)
   Genes: PP_2137

123. cis trans isomerization cis trans isomerization 3Z 6Z dodec dienoyl CoA, EC 5.3.3.8
   Cis cis dodedec 3 6 dienoyl CoA => Trans cis dodedec 2 6 dienoyl CoA  (cytosol)
   Genes: PP_2136

124. 3 hydroxyacyl CoA dehydrogenase 3 oxo 6Z dodedecenyl CoA, EC 1.1.1.35
   S 3 hydroxy 6Z dodedecenyl CoA + NAD+ => 3 oxo 6Z dodedecenyl CoA + H+ + NADH  (cytosol)
   Genes: PP_2214 or PP_2136

125. acetyl CoA C acyltransferase 4 cis decenoyl CoA, EC 2.3.1.16
   3 oxo 6Z dodedecenyl CoA + CoA => Acetyl-CoA + 4 cis decenoyl CoA  (cytosol)
   Genes: PP_2137

126. 3 hydroxyacyl CoA dehydrogenase 3 oxo 4Z decenyl CoA, EC 1.1.1.35
   3 Hydroxy 4Z decenoyl CoA + NAD+ => 3 oxo 4Z decenoyl CoA + H+ + NADH  (cytosol)
   Genes: PP_2214 or PP_2136

127. triacylglycerol lipase extracellular hexadecanoate, EC 3.1.1.23
   H2O + Triacylglycerol hexadecanoate => 1,2-Diacyl-sn-glycerol (dihexadecanoyl, n-C16:0) + H+ + Hexadecanoate (n-C16:0)  (extracellular space)
   Genes: PP_4854

128. Diacyl sn glycerol lipase extracellular hexadecanoate, EC 3.1.1.3
   1,2-Diacyl-sn-glycerol (dihexadecanoyl, n-C16:0) + H2O => 1 Acyl sn glycerol hexadecanoate + H+ + Hexadecanoate (n-C16:0)  (extracellular space)
   Genes: PP_4854

129. acylglycerol lipase extracellular hexadecanoate, EC 3.1.1.23
   1 Acyl sn glycerol hexadecanoate + H2O => Glycerol + H+ + Hexadecanoate (n-C16:0)  (extracellular space)
   Genes: PP_4854

130. triacylglycerol lipase extracellular octadecanoate, EC 3.1.1.23
   H2O + Triacylglycerol octadecanoate => 1,2-Diacyl-sn-glycerol (dioctadecanoyl, n-C18:0) + H+ + Octadecanoate (n-C18:0)  (extracellular space)
   Genes: PP_4854

131. Diacyl sn glycerol lipase extracellular octadecanoate, EC 3.1.1.3
   1,2-Diacyl-sn-glycerol (dioctadecanoyl, n-C18:0) + H2O => 1 Acyl sn glycerol octadecanoate + H+ + Octadecanoate (n-C18:0)  (extracellular space)
   Genes: PP_4854

132. acylglycerol lipase extracellular octadecanoate, EC 3.1.1.23
   1 Acyl sn glycerol octadecanoate + H2O => Glycerol + H+ + Octadecanoate (n-C18:0)  (extracellular space)
   Genes: PP_4854

133. triacylglycerol lipase extracellular nC181d9, EC 3.1.1.23
   H2O + Triacylglycerol nC181d9 => 1 2 Diacyl sn glycerol nC181d9 + H+ + Octadecenoate (n-C18:1)  (extracellular space)
   Genes: PP_4854

134. Diacyl sn glycerol lipase extracellular nC181d9, EC 3.1.1.3
   1 2 Diacyl sn glycerol nC181d9 + H2O => 1 Acyl sn glycerol nC181d9 + H+ + Octadecenoate (n-C18:1)  (extracellular space)
   Genes: PP_4854

135. acylglycerol lipase extracellular nC181d9, EC 3.1.1.23
   1 Acyl sn glycerol nC181d9 + H2O => Glycerol + H+ + Octadecenoate (n-C18:1)  (extracellular space)
   Genes: PP_4854

136. triacylglycerol lipase extracellular nC181d9d12, EC 3.1.1.23
   H2O + Triacylglycerol nC182d9d12 => 1 2 Diacyl sn glycerol nC182d9d12 + H+ + Linoleic acid (all cis C18:2) n-6  (extracellular space)
   Genes: PP_4854

137. Diacyl sn glycerol lipase extracellular nC181d9d12, EC 3.1.1.3
   1 2 Diacyl sn glycerol nC182d9d12 + H2O => 1 Acyl sn glycerol nC182d9d12 + H+ + Linoleic acid (all cis C18:2) n-6  (extracellular space)
   Genes: PP_4854

138. acylglycerol lipase extracellular nC181d9d12, EC 3.1.1.23
   1 Acyl sn glycerol nC182d9d12 + H2O => Glycerol + H+ + Linoleic acid (all cis C18:2) n-6  (extracellular space)
   Genes: PP_4854

139. 3R_3_Hydroxypentanoyl_CoA reductase
   3-Hydroxypentoyl-CoA + NADP+ => 3 Oxopentanoyl CoA + H+ + NADPH  (cytosol)
   Genes: PP_2136

140. 3_Oxopentanoyl_CoA thiolase
   3 Oxopentanoyl CoA + CoA => Acetyl-CoA + Propanoyl-CoA  (cytosol)
   Genes: PP_2137

Subsystem: Fatty Acid Metabolism